A KEGG organism pathway
Organism: Geobacter sp. M18 (Prokaryotes > Bacteria > Thermodesulfobacteriota > Geobacter)
Derived from the reference map by orthology, which does not show that the pathway is active here.

Reactions:
  Dolichyl phosphate D-mannose + [Protein]-L-serine => (Man)1 (Ser/Thr)1. Dolichyl phosphate D-mannose + [Protein]-L-serine <=> Dolichyl phosphate + G13027 (R07620, EC 2.4.1.109). Catalysed by dolichyl-phosphate-mannose-protein mannosyltransferase: GM18_0616.

Name of this pathway: Mannose type O-glycan biosynthesis - Geobacter sp. M18
KEGG pathway geb00515
Class: Metabolism > Glycan biosynthesis and metabolism

Biosynthesis of mammalian O-mannosyl glycans is initiated by the transfer of mannose from mannose-P-Dol to serine or threonine residue, followed by extensions with N-acetylglucosamine (GlcNAc) and galactose (Gal) to generate core M1, M2 and M3 glycans. Core M1 and M2 glycans can then be further attached by fucose residues, sialic acid terminals and sulfatded glucuroinc acid terminals. Core M3 glycan is involved in the synthesis of alpha-dystroglycan, a heavily glycosylated protein found in muscle and brain tissues. Core M3 glycan contains a tandem repeat of ribitol 5-phosphate (Rbo5P) and -alpha3-GlcA-beta3-Xyl- repeating structures. Defects of genes encoding core glycans and modified core M3 glycans are associated with various congenital diseases, such as muscular dystrophies caused by reduced O-mannosylation of alpha-dystroglycan in skeletal muscles.
